One subsystem of Prochlorococcus marinus subsp. pastoris str. CCMP1986 SEED model (ModelSEED/ProjectNotebooks), a genome-scale metabolic model of Prochlorococcus marinus subsp. pastoris str. CCMP1986: 9 reactions and 9 genes.

1. 5-Amino-2-oxopentanoate:2-oxoglutarate aminotransferase, EC 2.6.1.9
   2-Oxoglutarate + L-histidinol-phosphate <=> L-Glutamate + imidazole acetol-phosphate  (cytosol)
   Genes: peg.186

2. Imidazole-glycerol-3-phosphate synthase, EC 2.4.2.-
   L-Glutamate + H+ + D-erythro-imidazol-glycerol-phosphate + AICAR <=> L-Glutamine + phosphoribulosylformimino-AICAR-phosphate  (cytosol)
   Genes: peg.1056 and peg.427

3. L-Histidinol-phosphate phosphohydrolase, EC 3.1.3.15
   H2O + L-histidinol-phosphate => Phosphate + H+ + L-Histidinol  (cytosol)
   Genes: peg.96

4. L-Histidinol:NAD+ oxidoreductase, EC 1.1.1.23
   NAD + L-Histidinol <=> NADH + H+ + L-Histidinal  (cytosol)
   Genes: peg.1484

5. L-Histidinal:NAD+ oxidoreductase, EC 1.1.1.23
   H2O + NAD + L-Histidinal <=> NADH + 2 H+ + L-Histidine  (cytosol)
   Genes: peg.1484

6. 1-(5-Phospho-D-ribosyl)-ATP:pyrophosphate phosphoribosyl-transferase, EC 2.4.2.17
   ATP + PRPP => PPi + Phosphoribosyl-ATP  (cytosol)
   Genes: peg.557 and peg.897

7. Phosphoribosyl-ATP pyrophosphohydrolase, EC 3.6.1.31
   H2O + Phosphoribosyl-ATP => PPi + Phosphoribosyl-AMP  (cytosol)
   Genes: peg.575

8. 1-(5-phospho-D-ribosyl)-AMP 1,6-hydrolase, EC 3.5.4.19
   H2O + Phosphoribosyl-AMP <=> phosphoribosylformiminoaicar-phosphate  (cytosol)
   Genes: peg.575

9. D-erythro-1-(Imidazol-4-yl)glycerol 3-phosphate hydro-lyase, EC 4.2.1.19
   D-erythro-imidazol-glycerol-phosphate => H2O + imidazole acetol-phosphate  (cytosol)
   Genes: peg.279

Subsystem: Histidine Biosynthesis